# Propanoate metabolism - Moraxella catarrhalis BBH18
KEGG pathway mct00640
Organism: Moraxella catarrhalis BBH18 (Prokaryotes > Bacteria > other Gammaproteobacteria > Moraxella)
Genes are placed on KEGG's reference pathway by orthology. The organism may not use every step.
Class: Metabolism > Carbohydrate metabolism

[Reactions]
* Propenoyl-CoA <=> 3-Hydroxypropionyl-CoA. 3-Hydroxypropionyl-CoA <=> Propenoyl-CoA + H2O (R03045, EC 4.2.1.17). Catalysed by 3-hydroxyacyl-CoA dehydrogenase / enoyl-CoA hydratase / 3-hydroxybutyryl-CoA epimerase / enoyl-CoA isomerase: fadB (MCR_0091).
* (Z)-But-2-ene-1,2,3-tricarboxylate <=> (2S,3R)-3-Hydroxybutane-1,2,3-tricarboxylate. (2S,3R)-3-Hydroxybutane-1,2,3-tricarboxylate <=> (Z)-But-2-ene-1,2,3-tricarboxylate + H2O (R04425, EC 4.2.1.99). Catalysed by aconitate hydratase 2 / 2-methylisocitrate dehydratase: acnB (MCR_0394).
* (2S,3R)-3-Hydroxybutane-1,2,3-tricarboxylate <=> Succinate. (2S,3R)-3-Hydroxybutane-1,2,3-tricarboxylate <=> Pyruvate + Succinate (R00409, EC 4.1.3.30). Catalysed by isocitrate/methylisocitrate lyase: aceA (MCR_1622).
* Propanoyl phosphate <=> Propanoyl-CoA. Propanoyl-CoA + Orthophosphate <=> Propanoyl phosphate + CoA (R00921, EC 2.3.1.8). Catalysed by phosphate acetyltransferase: pta (MCR_1480).
* Enzyme N6-(dihydrolipoyl)lysine => Enzyme N6-(lipoyl)lysine. Enzyme N6-(dihydrolipoyl)lysine + NAD+ <=> Enzyme N6-(lipoyl)lysine + NADH + H+ (R07618, EC 1.8.1.4). Catalysed by dihydrolipoyl dehydrogenase: lpdA (MCR_0073).
* Propanoate <=> Propanoyl phosphate. ATP + Propanoate <=> ADP + Propanoyl phosphate (R01353, EC 2.7.2.1). Catalysed by acetate kinase: ackA (MCR_1481).
* Acetyl-CoA => Malonyl-CoA. ATP + Acetyl-CoA + HCO3- <=> ADP + Orthophosphate + Malonyl-CoA (R00742, EC 6.4.1.2). Catalysed by acetyl-CoA carboxylase, biotin carboxylase subunit: accC (MCR_0840); acetyl-CoA carboxylase carboxyl transferase subunit alpha: accA (MCR_1612); acetyl-CoA carboxylase carboxyl transferase subunit beta: accD (MCR_1424); acetyl-CoA carboxylase biotin carboxyl carrier protein: accB (MCR_0841).
